Generated by homology with MetaCyc database (JunGeng/Microbiota-D3): purine ribonucleosides degradation
Organism: Bacteroides thetaiotaomicron
3 reactions and 1 gene.

1. inosine phosphorylase (INOPHOSPHOR-RXN), EC 2.4.2.1
   inosine + phosphate <-> hypoxanthine + alpha-D-ribose-1-phosphate  (system)
   Genes: NP_810794.1
   Evidence: PMID 11337031
   Rhea 27649; KEGG R01863

2. guanosine phosphorylase (RXN0-5199), EC 2.4.2.15, 2.4.2.1
   guanosine + phosphate <-> guanine + alpha-D-ribose-1-phosphate  (system)
   Genes: NP_810794.1
   Rhea 13236; KEGG R02147

3. xanthosine phosphorylase;purine nucleoside phosphorylase (XANTHOSINEPHOSPHORY-RXN), EC 2.4.2.1
   phosphate + xanthosine -> alpha-D-ribose-1-phosphate + xanthine  (system)
   Genes: NP_810794.1
   Evidence: PMID 11337031, 12180982
   Rhea 27639; KEGG R02297